One subsystem of Path2Models BMID000000142474, a genome-scale metabolic model of Helicobacter pylori (strain Sat464): 5 reactions and 6 genes.
The model assigns no subsystems; reactions are grouped by the KEGG pathway of their KEGG reaction, so a group may be only a fragment of its pathway. Arrows are two-way because the pipeline did not curate directions.

1. L-Alanine:NAD+ oxidoreductase (deaminating), EC 1.4.1.1
   H2O + L-alanine zwitterion + NAD(+) <-> H(+) + NADH(2-) + NH4(+) + pyruvate  (intracellular)
   Genes: HPSAT_07415

2. L-glutamate:NAD+ oxidoreductase (deaminating), EC 1.4.1.2, 1.4.1.3, 1.4.1.4
   H2O + NAD(+) + L-glutamate <-> H(+) + NADH(2-) + NH4(+) + 2-oxoglutarate  (intracellular)
   Genes: HPSAT_05125 or HPSAT_03430

3. acetyl-CoA:phosphate acetyltransferase, EC 2.3.1.8
   CoA + acetyl phosphate(2-) <-> acetyl-CoA(4-) + phosphate  (intracellular)
   Genes: HPSAT_04430

4. (5-L-glutamyl)-peptide:taurine 5-glutamyltransferase, EC 2.3.2.2
   taurine + (5-L-Glutamyl)-peptide <-> a peptide + 5-Glutamyl-taurine  (intracellular)
   Genes: HPSAT_05355

5. ATP:acetate phosphotransferase, EC 2.7.2.1, 2.7.2.15
   acetyl phosphate(2-) + ADP <-> acetate + ATP  (intracellular)
   Genes: HPSAT_04425

Genes: HPSAT_07415, HPSAT_04430, HPSAT_05355, HPSAT_04425, HPSAT_05125, HPSAT_03430

Subsystem: Taurine and hypotaurine metabolism